One subsystem of bin8.mdl (vicru93/Community-scale-metabolic-modelling-in-AD), a genome-scale metabolic model of an organism or community that the file does not name: 6 reactions and 10 genes.
The model file names no subsystems; reactions are grouped by the subsystem or pathway that their identifiers have in BiGG, VMH, KEGG or MetaCyc, so a group may be only a fragment of its pathway.

reaction | equation | compartment | EC | gene rule | PMID
ATP:D-fructose 6-phosphotransferase | ATP + D-Fructose => ADP + H+ + D-fructose-6-phosphate | cytosol | 2.7.1.1, 2.7.1.4 | bin8.fa_assembly.RAST.CDS.2170_mRNA and bin8.fa_assembly.RAST.CDS.654 and bin8.fa_assembly.RAST.CDS.654_mRNA and bin8.fa_assembly.RAST.CDS.2170 | -
Maltodextrin phosphorylase (maltopentaose) | Phosphate + Maltopentaose <=> Glucose-1-phosphate + Maltotetraose | cytosol | - | bin8.fa_assembly.RAST.CDS.1610 and bin8.fa_assembly.RAST.CDS.1610_mRNA | -
Maltodextrin phosphorylase (maltohexaose) | Phosphate + Maltohexaose <=> Glucose-1-phosphate + Maltopentaose | cytosol | - | bin8.fa_assembly.RAST.CDS.1610 and bin8.fa_assembly.RAST.CDS.1610_mRNA | -
Maltodextrin glucosidase (maltotetraose) | H2O + Maltotetraose <=> D-Glucose + Amylotriose | cytosol | - | bin8.fa_assembly.RAST.CDS.453 and bin8.fa_assembly.RAST.CDS.453_mRNA | -
Maltodextrin glucosidase (maltoheptaose) | H2O + Maltoheptaose <=> D-Glucose + Maltohexaose | cytosol | - | bin8.fa_assembly.RAST.CDS.453 and bin8.fa_assembly.RAST.CDS.453_mRNA | -
Amylomaltase (maltohexaose) | Maltose + Maltohexaose <=> D-Glucose + Maltoheptaose | cytosol | 2.4.1.25 | bin8.fa_assembly.RAST.CDS.1907_mRNA and bin8.fa_assembly.RAST.CDS.1907 | -

Genes: bin8.fa_assembly.RAST.CDS.1610, bin8.fa_assembly.RAST.CDS.1610_mRNA, bin8.fa_assembly.RAST.CDS.2170_mRNA, bin8.fa_assembly.RAST.CDS.654, bin8.fa_assembly.RAST.CDS.654_mRNA, bin8.fa_assembly.RAST.CDS.2170, bin8.fa_assembly.RAST.CDS.453, bin8.fa_assembly.RAST.CDS.453_mRNA, bin8.fa_assembly.RAST.CDS.1907_mRNA, bin8.fa_assembly.RAST.CDS.1907

Subsystem: Alternate Carbon Metabolism